One subsystem of filtered-Reactions.tbl (DriesClose/Validation-PaRMMoSaHN), a genome-scale metabolic model of an organism or community that the file does not name: 4 reactions and 15 genes.

- H2O + Lactose-6-phosphate → beta-D-Glucose + 6-Phospho-D-galactose in the cytosol. Lactose 6-phosphate 6-phosphogalactohydrolase (EC 3.2.1.85), encoded by EABAIN_01065 or EABAIN_02290 or EABAIN_02920 or EABAIN_04415 or EABAIN_07255 or EABAIN_07515 or EABAIN_07675 or EABAIN_09015 or EABAIN_12540.
- 6-Phospho-D-galactose ⇌ D-Tagatose 6-phosphate in the cytosol. D-Galactose 6-phosphate ketol-isomerase (EC 5.3.1.26), encoded by EABAIN_12510 and EABAIN_12515.
- ATP + D-Tagatose 6-phosphate → H+ + ADP + D-Tagatose 1,6-biphosphate in the cytosol. ATP:D-tagatose-6-phosphate 1-phosphotransferase (EC 2.7.1.11), encoded by EABAIN_05465 or EABAIN_07175 or EABAIN_12520.
- D-Tagatose 1,6-biphosphate ⇌ Glycerone-phosphate + Glyceraldehyde3-phosphate in the cytosol. D-tagatose 1,6-bisphosphate D-glyceraldehyde-3-phosphate-lyase (glycerone-phosphate-forming) (EC 4.1.2.40), encoded by EABAIN_10665.

Subsystem: lactose and galactose degradation I